One subsystem of AGORA2 Desulfovibrio desulfuricans subsp desulfuricans str ATCC 27774, a genome-scale metabolic model of Desulfovibrio desulfuricans subsp desulfuricans str ATCC 27774, version 2.01: 8 reactions and 7 genes.

reaction | equation | compartment | EC | gene rule | PMID
Alanyl Aminopeptidase (Cys-Gly) | L-cysteinylglycine + H2O => L-cysteine + Glycine | cytosol | 3.4.11.1, 3.4.11.2, 3.4.11.23, 3.4.13.-, 3.4.13.18 | DDES_RS03600 or DDES_RS11605 | -
Gamma-Glutamylcysteine Synthetase | ATP + L-cysteine + L-glutamate => ADP + gamma-L-Glutamyl-L-cysteine + H+ + phosphate | cytosol | 6.3.2.2 | - | -
Glutathione Synthetase | ATP + gamma-L-Glutamyl-L-cysteine + Glycine => ADP + Reduced glutathione + H+ + phosphate | cytosol | 6.3.2.3 | - | -
5-Oxoproline Amidohydrolase (ATP-Hydrolysing) (Ir) | 5-oxoprolinate + ATP + 2 H2O => ADP + L-glutamate + H+ + phosphate | cytosol | 3.5.2.9 | WP_012623726.1 or DDES_RS00390 | -
(5-Glutamyl)-peptide:amino-acid 5-glutamyltransferase | L-3-Cyanoalanine + L-glutamate + H+ <=> gamma-Glutamyl-beta-cyanoalanine + H2O | cytosol | 2.3.2.2 | DDES_RS10680 or WP_012625647.1 | -
(5-Glutamyl)-peptide:amino-acid 5-glutamyltransferase | L-3-Cyanoalanine + L-glutamate + 2 H+ => gamma-Glutamyl-3-aminopropiononitrile + CO2 + H2O | cytosol | 2.3.2.2 | WP_012625647.1 or DDES_RS10680 | -
Gamma-glutamyltransferase | L-cysteinylglycine + L-glutamate => Reduced glutathione + H2O | cytosol | 2.3.2.2 | DDES_RS10680 or WP_012625647.1 | -
trypanothione:hydroperoxide oxidoreductase | N1,N8-Bis(glutathionyl)spermidine + Hydroperoxide <=> H2O + ROH + Trypanothione disulfide | cytosol | - | WP_012624238.1 | -

Genes: DDES_RS10680, WP_012625647.1, DDES_RS03600, DDES_RS11605, WP_012623726.1, DDES_RS00390, WP_012624238.1

Subsystem: Glutathione metabolism